output_orthofinder_from_CFT073 (PaulineGHG/aucomana): citrate lyase activation
Organism: an organism or community that the file does not name
3 reactions and 3 genes.

1. 2-(5''-triphosphoribosyl)-3'-dephosphocoenzyme-A synthase (2.7.8.25-RXN)
   3'-dephospho-CoA + ATP => 2'-(5''-triphospho-α-D-ribosyl)-3'-dephospho-CoA + adenine  (cytosol)
   Genes: EC042_0650

2. Apo-citrate lyase phosphoribosyl-dephospho-CoA transferase (2.7.7.61-RXN)
   2'-(5''-triphospho-α-D-ribosyl)-3'-dephospho-CoA + an apo [citrate-lyase acyl-carrier protein] => a holo [citrate lyase acyl-carrier protein] + diphosphate  (cytosol)
   Genes: EC042_0651

3. [Citrate [pro-3S]-lyase] ligase (CITC-RXN)
   a holo [citrate lyase acyl-carrier protein] + acetate + ATP => an acetyl-holo [citrate lyase acyl-carrier protein] + diphosphate + AMP  (cytosol)
   Genes: EC042_0654

Genes: EC042_0651, EC042_0650, EC042_0654